bin_16_metaspades (gzampieri/coco_paper): Amino acids and related molecules
Organism: an organism or community that the file does not name
4 reactions and 1 gene.
The model file names no subsystems; reactions are grouped by the subsystem or pathway that their identifiers have in BiGG, VMH, KEGG or MetaCyc, so a group may be only a fragment of its pathway.

1. Ornithine carbamoyltransferase, EC 2.1.3.3
   Carbamoyl phosphate + L Ornithine ⇌ L-Citrulline + H+ + Phosphate  (cytosol)
   Genes: bin_16_metaspades__23_9

2. 5 deoxyribos 5 ylhomocysteinase, EC 4.4.1.21
   H2O + S-Ribosyl-L-homocysteine → L-Homocysteine + D-Ribose  (cytosol)

3. O succinylhomoserine lyase  methanethiol, EC 4.2.99.9
   O-Succinyl-L-homoserine + Methanethiol → H+ + L-Methionine + Succinate  (cytosol)

4. 2 keto 4 methylthiobutyrate transamination
   L-Aspartate + 2-keto-4-methylthiobutyrate → L-Methionine + Oxaloacetate  (cytosol)